One subsystem of Bifidobacterium bifidum NCIMB 41171 (cgj-tang/MAMBO_MCMC_run), a genome-scale metabolic model of Bifidobacterium bifidum NCIMB 41171: 6 reactions and 5 genes.
The model file names no subsystems; reactions are grouped by the subsystem or pathway that their identifiers have in BiGG, VMH, KEGG or MetaCyc, so a group may be only a fragment of its pathway.

reaction | equation | compartment | EC | gene rule | PMID
fatty-acid--CoA ligase (ANTEISO15) | ATP + CoA + Fatty acid (Anteiso-C15:0) ⇌ fa4coa,Anteiso-C15:0 CoA Anteisopentadecanoyl-CoA + AMP + Diphosphate | cytosol | 6.2.1.3 | 0000000.0.peg.1036 or 0000000.0.peg.269 or 0000000.0.peg.497 or 0000000.0.peg.502 or 0000000.0.peg.968 | -
fatty-acid--CoA ligase (ANTEISO17) | ATP + CoA + Fatty acid (Anteiso-C17:0) ⇌ fa12coa,Anteiso-C17:0 CoA Anteisoheptadecanoyl-CoA + AMP + Diphosphate | cytosol | 6.2.1.3 | 0000000.0.peg.1036 or 0000000.0.peg.269 or 0000000.0.peg.497 or 0000000.0.peg.502 or 0000000.0.peg.968 | -
fatty-acid--CoA ligase (ISO14) | ATP + CoA + Fatty acid (Iso-C14:0) ⇌ AMP + fa1coa,Iso-C14:0 CoA Isotetradecanoyl-CoA + Diphosphate | cytosol | 6.2.1.3 | 0000000.0.peg.1036 or 0000000.0.peg.269 or 0000000.0.peg.497 or 0000000.0.peg.502 or 0000000.0.peg.968 | -
fatty-acid--CoA ligase (ISO15) | ATP + CoA + Fatty acid (Iso-C15:0) ⇌ AMP + fa3coa,Iso-C15:0 CoA Isopentadecanoyl-CoA + Diphosphate | cytosol | 6.2.1.3 | 0000000.0.peg.1036 or 0000000.0.peg.269 or 0000000.0.peg.497 or 0000000.0.peg.502 or 0000000.0.peg.968 | -
fatty-acid--CoA ligase (ISO16) | ATP + CoA + Fatty acid (iso-C16:0) ⇌ AMP + fa6coa,Iso-C16:0 CoA Isohexadecanoyl-CoA + Diphosphate | cytosol | 6.2.1.3 | 0000000.0.peg.1036 or 0000000.0.peg.269 or 0000000.0.peg.497 or 0000000.0.peg.502 or 0000000.0.peg.968 | -
fatty-acid--CoA ligase (ISO17) | ATP + CoA + Fatty acid (Iso-C17:0) ⇌ AMP + fa11coa, Iso-C17:0 CoA Isoheptadecanoyl-CoA + Diphosphate | cytosol | 6.2.1.3 | 0000000.0.peg.1036 or 0000000.0.peg.269 or 0000000.0.peg.497 or 0000000.0.peg.502 or 0000000.0.peg.968 | -

Subsystem: Fatty acid synthesis